Path2Models BMID000000141915: Galactose metabolism
Organism: Lactobacillus plantarum (strain JDM1)
30 reactions and 40 genes.
The model assigns no subsystems; reactions are grouped by the KEGG pathway of their KEGG reaction, so a group may be only a fragment of its pathway. Arrows are two-way because the pipeline did not curate directions.

1. alpha-D-Glucose 1-phosphate 1,6-phosphomutase, EC 5.4.2.10, 5.4.2.2, 5.4.2.5, 5.4.2.6, 5.4.2.8
   alpha-D-glucose 6-phosphate(2-) <-> alpha-D-glucose 1-phosphate(2-)  (intracellular)
   Genes: JDM1_0633 or MetaCyc_GHFY_643_MONOMER

2. UTP:alpha-D-glucose-1-phosphate uridylyltransferase, EC 2.7.7.9
   H(+) + diphosphate(3-) + UDP-D-glucose(2-) <-> H(+) + UTP (3-) + alpha-D-glucose 1-phosphate(2-)  (intracellular)
   Genes: JDM1_0626 or MetaCyc_GHFY_636_MONOMER

3. UDP-glucose:alpha-D-galactose-1-phosphate uridylyltransferase, EC 2.7.7.12
   alpha-D-galactose 1-phosphate(2-) + UDP-D-glucose(2-) <-> alpha-D-glucose 1-phosphate(2-) + UDP-alpha-D-galactose  (intracellular)
   Genes: JDM1_2772 or MetaCyc_GHFY_2850_MONOMER

4. UDP-glucose 4-epimerase, EC 5.1.3.2
   UDP-D-glucose(2-) <-> UDP-alpha-D-galactose  (intracellular)
   Genes: JDM1_0585 or JDM1_1762 or JDM1_1763 or JDM1_2773 or MetaCyc_GHFY_595_MONOMER or MetaCyc_GHFY_1803_MONOMER or MetaCyc_GHFY_1804_MONOMER or MetaCyc_GHFY_2851_MONOMER

5. UTP:alpha-D-galactose-1-phosphate uridylyltransferase, EC 2.7.7.10
   H(+) + diphosphate(3-) + UDP-alpha-D-galactose <-> H(+) + UTP (3-) + alpha-D-galactose 1-phosphate(2-)  (intracellular)
   Genes: JDM1_2772 or MetaCyc_GHFY_2850_MONOMER

6. ATP:D-galactose 1-phosphotransferase, EC 2.7.1.6
   H(+) + alpha-D-galactose 1-phosphate(2-) + ADP <-> ATP + D-galactopyranose  (intracellular)
   Genes: JDM1_2774

7. R03634, EC 3.2.1.22
   raffinose + D-galactopyranose <-> stachyose + H2O  (intracellular)
   Genes: JDM1_0174 or JDM1_2777

8. Stachyose fructohydrolase, EC 3.2.1.26
   stachyose + H2O <-> beta-D-fructofuranose + manninotriose  (intracellular)
   Genes: JDM1_0176

9. R05549, EC 3.2.1.22
   melibiose + D-galactopyranose <-> manninotriose + H2O  (intracellular)
   Genes: JDM1_0174 or JDM1_2777

10. sucrose glucohydrolase, EC 3.2.1.10, 3.2.1.20, 3.2.1.26, 3.2.1.48
   sucrose + H2O <-> beta-D-fructofuranose + D-glucopyranose  (intracellular)
   Genes: JDM1_0163 or JDM1_2578 or JDM1_2821 or JDM1_0178 or JDM1_0181 or JDM1_2897

11. Raffinose fructohydrolase, EC 3.2.1.26
   H2O + raffinose <-> melibiose + beta-D-fructofuranose  (intracellular)
   Genes: JDM1_0176

12. melibiose galactohydrolase, EC 3.2.1.20, 3.2.1.22
   melibiose + H2O <-> D-glucopyranose + D-galactopyranose  (intracellular)
   Genes: JDM1_0174 or JDM1_2777

13. Raffinose galactohydrolase, EC 3.2.1.22
   H2O + raffinose <-> sucrose + D-galactopyranose  (intracellular)
   Genes: JDM1_0174 or JDM1_2777

14. Galactosylglycerol galactohydrolase, EC 3.2.1.22
   H2O + 3-beta-D-galactosyl-sn-glycerol <-> alditol + D-galactopyranose  (intracellular)
   Genes: JDM1_0174 or JDM1_2777

15. Epimelibiose galactohydrolase, EC 3.2.1.22
   H2O + Epimelibiose <-> D-mannopyranose + D-galactopyranose  (intracellular)
   Genes: JDM1_0174 or JDM1_2777

16. Melibiitol galactohydrolase, EC 3.2.1.22
   H2O + 1-O-β-D-glucopyranosyl-D-mannitol <-> D-glucitol + D-galactopyranose  (intracellular)
   Genes: JDM1_0174 or JDM1_2777

17. 3-O-alpha-D-Galactosyl-1D-myo-inositol galactohydrolase, EC 3.2.1.22
   H2O + alpha-D-galactosyl-(1->3)-1D-myo-inositol <-> myo-inositol + D-galactopyranose  (intracellular)
   Genes: JDM1_0174 or JDM1_2777

18. Lactose galactohydrolase, EC 3.2.1.108, 3.2.1.23
   H2O + lactose <-> D-galactopyranose + alpha-D-glucose  (intracellular)
   Genes: JDM1_2775 or JDM1_2776

19. ATP:alpha-D-glucose 6-phosphotransferase, EC 2.7.1.1, 2.7.1.2
   H(+) + alpha-D-glucose 6-phosphate(2-) + ADP <-> ATP + alpha-D-glucose  (intracellular)
   Genes: JDM1_1318

20. alpha-D-Glucose 6-phosphate phosphohydrolase, EC 3.1.3.9
   H2O + alpha-D-glucose 6-phosphate(2-) <-> phosphate + alpha-D-glucose  (intracellular)
   Genes: JDM1_1318

21. Galactan galactohydrolase, EC 3.2.1.23
   H2O + galactan <-> galactan + D-galactopyranose  (intracellular)
   Genes: JDM1_2762 or JDM1_2775 or JDM1_2776

22. UTP:D-Tagatose 6-phosphate 1-phosphotransferase, EC 2.7.1.11
   2 H(+) + D-tagatose 1,6-bisphosphate + UDP <-> UTP (3-) + D-tagatofuranose 6-phosphate(2-)  (intracellular)
   Genes: JDM1_1596

23. ATP:D-tagatose-6-phosphate 1-phosphotransferase, EC 2.7.1.11, 2.7.1.144, 2.7.1.145, 2.7.1.56
   H(+) + D-tagatose 1,6-bisphosphate + ADP <-> ATP + D-tagatofuranose 6-phosphate(2-)  (intracellular)
   Genes: JDM1_1596

24. CTP:D-Tagatose 6-phosphate 1-phosphotransferase, EC 2.7.1.11
   2 H(+) + D-tagatose 1,6-bisphosphate + CDP <-> CTP(3-) + D-tagatofuranose 6-phosphate(2-)  (intracellular)
   Genes: JDM1_1596

25. ITP:D-Tagatose 6-phosphate 1-phosphotransferase, EC 2.7.1.11
   2 H(+) + D-tagatose 1,6-bisphosphate + IDP <-> ITP(3-) + D-tagatofuranose 6-phosphate(2-)  (intracellular)
   Genes: JDM1_1596

26. UDP-D-galactopyranose furanomutase, EC 5.4.99.9
   UDP-alpha-D-galactose <-> UDP-alpha-D-galactofuranose  (intracellular)

27. Protein-N(pai)-phosphohistidine:sugar N(pai)-phosphotransferase, EC 2.7.1.69
   2 H(+) + galactitol 1-phosphate + Protein histidine <-> galactitol + Protein N(pi)-phospho-L-histidine  (intracellular)
   Genes: JDM1_2832 or JDM1_2833 or JDM1_2834 or JDM1_2880 or JDM1_2881 or JDM1_2882

28. Protein-N(pai)-phosphohistidine:N-Acetyl-D-galactosamine N(pai)-phosphotransferase, EC 2.7.1.69
   2 H(+) + Protein histidine + N-acetyl-D-galactosamine 6-phosphate <-> N-acetyl-D-galactosamine + Protein N(pi)-phospho-L-histidine  (intracellular)
   Genes: JDM1_2122

29. Protein-N(pai)-phosphohistidine:D-Galactosamine N(pai)-phosphotransferase, EC 2.7.1.69
   2 H(+) + D-galactosamine 6-phosphate + Protein histidine <-> Protein N(pi)-phospho-L-histidine + D-Chondrosamine  (intracellular)
   Genes: JDM1_2122 or JDM1_2123 or JDM1_2124 or JDM1_2125

30. N-acetyl-D-galactosamine 6-phosphate amidohydrolase, EC 3.5.1.25
   H2O + N-acetyl-D-galactosamine 6-phosphate <-> acetate + D-galactosamine 6-phosphate  (intracellular)
   Genes: MetaCyc_GHFY_468_MONOMER